Listeria_monocytogenes_SLCC_7179 (opencobra/cobratoolbox): Nucleotide sugar metabolism
Organism: Listeria monocytogenes
3 reactions and 3 genes.

reaction | equation | compartment | EC | gene rule | PMID
glucose-1-phosphate thymidylyltransferase | H+ + dTTP + D-Glucose 1-phosphate → Diphosphate + dTDP-glucose(2-) | cytosol | 2.7.7.24 | 879090.7.peg.1066 | -
dTDPglucose 4,6-dehydratase | dTDP-glucose(2-) → H2O + dTDP-4-dehydro-6-deoxy-alpha-D-glucose(2-) | cytosol | 4.2.1.46 | 879090.7.peg.1068 | -
dTDP-4-dehydrorhamnose 3,5-epimerase | dTDP-4-dehydro-6-deoxy-alpha-D-glucose(2-) → dTDP-4-dehydro-6-deoxy-L-mannose(2-) | cytosol | 5.1.3.13 | 879090.7.peg.1067 | -